One subsystem of Path2Models BMID000000140825, a genome-scale metabolic model of Selenomonas sputigena (strain ATCC 35185 / DSM 20758 / VPI D19B-28): 20 reactions and 27 genes.
The model assigns no subsystems; reactions are grouped by the KEGG pathway of their KEGG reaction, so a group may be only a fragment of its pathway. Arrows are two-way because the pipeline did not curate directions.

reaction | equation | compartment | EC | gene rule | PMID
D-fructose-1,6-bisphosphate D-glyceraldehyde-3-phosphate-lyase (glycerone-phosphate-forming) | D-fructofuranose 1,6-bisphosphate(4-) <=> D-glyceraldehyde 3-phosphate + glycerone phosphate | intracellular | 4.1.2.13 | Selsp_1187 or Selsp_1188 or MetaCyc_GCBU_1219_MONOMER or MetaCyc_GCBU_1218_MONOMER | -
D-glyceraldehyde-3-phosphate:NAD+ oxidoreductase (phosphorylating) | H(+) + NADH(2-) + 3-phosphonato-D-glyceroyl phosphate(4-) <=> D-glyceraldehyde 3-phosphate + NAD(+) + phosphate | intracellular | 1.2.1.12, 1.2.1.13, 1.2.1.59 | Selsp_2094 or MetaCyc_GCBU_2160_MONOMER | -
D-glyceraldehyde-3-phosphate aldose-ketose-isomerase | glycerone phosphate <=> D-glyceraldehyde 3-phosphate | intracellular | 5.3.1.1 | Selsp_2092 or MetaCyc_GCBU_2158_MONOMER | -
Sedoheptulose-7-phosphate:D-glyceraldehyde-3-phosphate glycolaldehyde transferase | sedoheptulose 7-phosphate(2-) + D-glyceraldehyde 3-phosphate <=> D-xylulose 5-phosphate(2-) + D-ribose 5-phosphate | intracellular | 2.2.1.1 | Selsp_1183 | -
D-ribose-5-phosphate aldose-ketose-isomerase | D-ribulose 5-phosphate(2-) <=> D-ribose 5-phosphate | intracellular | 5.3.1.20, 5.3.1.6 | Selsp_1516 | -
D-Ribulose-5-phosphate 3-epimerase | D-xylulose 5-phosphate(2-) <=> D-ribulose 5-phosphate(2-) | intracellular | 5.1.3.1 | Selsp_1116 or MetaCyc_GCBU_1146_MONOMER | -
ATP:D-ribulose-5-phosphate 1-phosphotransferase | H(+) + D-ribulose 1,5-bisphosphate(4-) + ADP <=> D-ribulose 5-phosphate(2-) + ATP | intracellular | 2.7.1.19 | MetaCyc_GCBU_1016_MONOMER | -
D-Fructose 6-phosphate:D-glyceraldehyde-3-phosphate glycolaldehyde transferase | D-xylulose 5-phosphate(2-) + D-erythrose 4-phosphate(2-) <=> D-glyceraldehyde 3-phosphate + beta-D-fructofuranose 6-phosphate(2-) | intracellular | 2.2.1.1 | Selsp_1183 | -
D-glyceraldehyde-3-phosphate:NADP+ oxidoreductase (phosphorylating) | H(+) + 3-phosphonato-D-glyceroyl phosphate(4-) + NADPH <=> NADP(+) + D-glyceraldehyde 3-phosphate + phosphate | intracellular | 1.2.1.13, 1.2.1.59 | Selsp_2094 | -
(S)-malate:NADP+ oxidoreductase | H(+) + oxaloacetate + NADPH <=> NADP(+) + (S)-malate | intracellular | 1.1.1.299, 1.1.1.82 | Selsp_1656 | -
(S)-malate:NAD+ oxidoreductase | H(+) + NADH(2-) + oxaloacetate <=> NAD(+) + (S)-malate | intracellular | 1.1.1.299, 1.1.1.37, 1.1.1.38 | Selsp_1656 or MetaCyc_GCBU_1695_MONOMER | -
(S)-Malate:NADP+ oxidoreductase(oxaloacetate-decarboxylating) | CO(2) + pyruvate + NADPH <=> NADP(+) + (S)-malate | intracellular | 1.1.1.38, 1.1.1.39, 1.1.1.40, 4.1.1.3 | - | -
(S)-malate:NAD+ oxidoreductase (decarboxylating) | NAD(+) + (S)-malate <=> NADH(2-) + CO(2) + pyruvate | intracellular | 1.1.1.38, 1.1.1.39, 1.1.1.40, 4.1.1.3 | - | -
ATP:oxaloacetate carboxy-lyase (transphosphorylating;phosphoenolpyruvate-forming) | CO(2) + ADP + phosphoenolpyruvate <=> ATP + oxaloacetate | intracellular | 4.1.1.49 | Selsp_0819 or MetaCyc_GCBU_836_MONOMER | -
L-Aspartate:2-oxoglutarate aminotransferase | oxaloacetate + L-glutamate <=> 2-oxoglutarate + L-aspartate(1-) | intracellular | 2.6.1.1 | Selsp_1299 or MetaCyc_GCBU_1330_MONOMER or MetaCyc_GCBU_1631_MONOMER | -
L-Alanine:2-oxoglutarate aminotransferase | pyruvate + L-glutamate <=> 2-oxoglutarate + L-alanine zwitterion | intracellular | 2.6.1.2 | Selsp_1299 | -
phosphate:oxaloacetate carboxy-lyase (adding phosphate;phosphoenolpyruvate-forming) | H(+) + oxaloacetate + phosphate <=> CO(2) + H2O + phosphoenolpyruvate | intracellular | 4.1.1.31 | Selsp_0819 | -
D-Fructose-1,6-bisphosphate 1-phosphohydrolase | H2O + D-fructofuranose 1,6-bisphosphate(4-) <=> beta-D-fructofuranose 6-phosphate(2-) + phosphate | intracellular | 3.1.3.11 | Selsp_0222 or Selsp_0197 or Selsp_1298 or Selsp_2288 or MetaCyc_GCBU_229_MONOMER | -
Sedoheptulose 1,7-bisphosphate D-glyceraldehyde-3-phosphate-lyase | D-erythrose 4-phosphate(2-) + glycerone phosphate <=> sedoheptulose 1,7-bisphosphate(4-) | intracellular | 4.1.2.-, 4.1.2.13 | Selsp_1187 or Selsp_1188 | -
ATP:3-phospho-D-glycerate 1-phosphotransferase | 3-phosphonato-D-glyceroyl phosphate(4-) + ADP <=> 3-phospho-D-glycerate + ATP | intracellular | 2.7.2.3 | Selsp_2093 or MetaCyc_GCBU_2159_MONOMER | -

Genes: Selsp_1187, Selsp_1188, MetaCyc_GCBU_1219_MONOMER, MetaCyc_GCBU_1218_MONOMER, Selsp_2094, MetaCyc_GCBU_2160_MONOMER, Selsp_2092, MetaCyc_GCBU_2158_MONOMER, Selsp_0222, Selsp_0197, Selsp_1298, Selsp_2288, MetaCyc_GCBU_229_MONOMER, Selsp_2093, MetaCyc_GCBU_2159_MONOMER, Selsp_0819, MetaCyc_GCBU_836_MONOMER, Selsp_1656, MetaCyc_GCBU_1695_MONOMER, Selsp_1183, Selsp_1516, Selsp_1116, MetaCyc_GCBU_1146_MONOMER, Selsp_1299, MetaCyc_GCBU_1330_MONOMER, MetaCyc_GCBU_1631_MONOMER, MetaCyc_GCBU_1016_MONOMER

Subsystem: Carbon fixation in photosynthetic organisms